Model Exported from COBRA Toolbox (pwendering/COMMIT): Reactions with no subsystem (part 3 of 9)
Organism: an organism or community that the file does not name
1865 reactions and 1264 genes.

396. MNXR100838_c
   Myo-Inositol + NADP+ <=> H+ + NADPH + 2-Inosose  (cytosol)
   Genes: Soil736|Soil736.peg.1651 or Soil736|Soil736.peg.1769 or Soil736|Soil736.peg.4131

397. MNXR100843_c
   ATP + 2-Inosose => 2 H+ + Malonate semialdehyde + ADP + Dihydroxyacetone phosphate  (cytosol)
   Genes: Soil736|Soil736.peg.3593

398. MNXR134275_c
   DKHP <=> Malonate semialdehyde + Dihydroxyacetone phosphate  (cytosol)
   Genes: Soil736|Soil736.peg.5384

399. MNXR101737_c
   H+ + Malonate semialdehyde + NADPH => NADP+ + 3-hydroxypropanoate  (cytosol)
   Genes: Soil736|Soil736.peg.3468 or Soil736|Soil736.peg.4018

400. MNXR112719_c
   CoA + ATP + 3-hydroxypropanoate => Diphosphate + 3 Hydroxypropanoyl CoA + AMP  (cytosol)
   Genes: Soil736|Soil736.peg.424

401. MNXR100691_c
   3 Hydroxypropanoyl CoA <=> H2O + Acrylyl CoA  (cytosol)
   Genes: Soil736|Soil736.peg.1016

402. MNXR116626_c
   2 H2O + Acrylyl CoA => H+ + CoA + 3-hydroxypropanoate  (cytosol)
   Genes: Soil736|Soil736.peg.4019

403. MNXR139177_c
   3 Hydroxypropanoyl CoA + ADP + Phosphate <=> CoA + ATP + 3-hydroxypropanoate  (cytosol)
   Genes: Soil736|Soil736.peg.1076

404. MNXR102415_c
   H+ + NADPH + Acrylyl CoA => NADP+ + Propanoyl-CoA  (cytosol)
   Genes: Soil736|Soil736.peg.1370 or Soil736|Soil736.peg.1026 or Soil736|Soil736.peg.2296 or Soil736|Soil736.peg.2859 or Soil736|Soil736.peg.4129

405. MNXR102416_c
   Propanoyl-CoA + Phosphate => CoA + Propanoyl phosphate  (cytosol)
   Genes: Soil736|Soil736.peg.2148

406. MNXR95897_c
   Propanoyl phosphate + ADP <=> Propionate (n-C3:0) + ATP  (cytosol)
   Genes: Soil736|Soil736.peg.1060

407. MNXR95222_c
   CoA + Propionate (n-C3:0) + ATP => Diphosphate + AMP + Propanoyl-CoA  (cytosol)
   Genes: Soil736|Soil736.peg.1060 or Soil736|Soil736.peg.412

408. MNXR101662_c
   CoA + 3 Oxo 2 methylpropanoate + NAD+ <=> NADH + CO2 + Propanoyl-CoA  (cytosol)
   Genes: Soil736|Soil736.peg.663 or Soil736|Soil736.peg.1549

409. MNXR106752_c
   CoA + ATP + Propionate <=> ADP + Propanoyl-CoA + Phosphate  (cytosol)
   Genes: Soil736|Soil736.peg.750 or Soil736|Soil736.peg.713 or Soil736|Soil736.peg.3471 or Soil736|Soil736.peg.4356 or Soil736|Soil736.peg.1479 or Soil736|Soil736.peg.3389 or Soil736|Soil736.peg.3466 or Soil736|Soil736.peg.4752 or Soil736|Soil736.peg.3633

410. MNXR116012_c
   D-Lactate + Propanoyl-CoA <=> (R)-lactoyl-CoA + Propionate  (cytosol)
   Genes: Soil736|Soil736.peg.3095

411. MNXR119569_c
   Acetyl-CoA + D-Lactate <=> (R)-lactoyl-CoA + Acetate  (cytosol)
   Genes: Soil736|Soil736.peg.1479 or Soil736|Soil736.peg.3471

412. MNXR119570_c
   L-Lactate + Acetyl-CoA <=> Acetate + (S)-lactoyl-CoA  (cytosol)
   Genes: Soil736|Soil736.peg.1660

413. MNXR97007_c
   O-Acetyl-L-serine + hydrogen sulfide <=> H+ + Acetate + L-Cysteine  (cytosol)
   Genes: Soil736|Soil736.peg.4492 or Soil736|Soil736.peg.4755

414. MNXR106755_c
   Acetyl-CoA + Propionate <=> Acetate + Propanoyl-CoA  (cytosol)
   Genes: Soil736|Soil736.peg.2246 or Soil736|Soil736.peg.3855 or Soil736|Soil736.peg.4379

415. MNXR106436_c
   CoA + Acetate + ATP <=> Acetyl-CoA + ADP + Phosphate  (cytosol)
   Genes: Soil736|Soil736.peg.1080 or Soil736|Soil736.peg.4018

416. MNXR101347_c
   H2O + Acetyl-CoA + Glyoxylate => H+ + CoA + L-Malate  (cytosol)
   Genes: Soil736|Soil736.peg.204 or Soil736|Soil736.peg.3602

417. MNXR99705_c
   H2O + Fumarate <=> L-Malate  (cytosol)
   Genes: Soil736|Soil736.peg.2277

418. MNXR101440_c
   Ubiquinone-8 + L-Malate => Ubiquinol-8 + Oxaloacetate  (cytosol)
   Genes: Soil736|Soil736.peg.4341

419. MNXR102487_c
   Oxaloacetate + GTP => CO2 + GDP + Phosphoenolpyruvate  (cytosol)
   Genes: Soil736|Soil736.peg.3358

420. MNXR97218_c
   H2O + D-Erythrose 4-phosphate + Phosphoenolpyruvate => 2-Dehydro-3-deoxy-D-arabino-heptonate 7-phosphate + Phosphate  (cytosol)

421. MNXR97447_c
   2-Dehydro-3-deoxy-D-arabino-heptonate 7-phosphate => 3-Dehydroquinate + Phosphate  (cytosol)
   Genes: Soil736|Soil736.peg.2257

422. MNXR97449_c
   3-Dehydroquinate => H2O + 3-Dehydroshikimate  (cytosol)
   Genes: Soil736|Soil736.peg.198

423. MNXR97453_c
   3-Dehydroshikimate => H2O + 3,4-Dihydroxybenzoate  (cytosol)

424. MNXR102399_c
   3,4-Dihydroxybenzoate + O2 => 2 H+ + Cis,cis-Butadiene-1,2,4-tricarboxylate  (cytosol)
   Genes: Soil736|Soil736.peg.1291 or Soil736|Soil736.peg.1297

425. MNXR101765_c
   H+ + Cis,cis-Butadiene-1,2,4-tricarboxylate => 4-Carboxymuconolactone  (cytosol)
   Genes: Soil736|Soil736.peg.560

426. MNXR94999_c
   H+ + 4-Carboxymuconolactone => CO2 + 5-Oxo-4,5-dihydrofuran-2-acetate  (cytosol)
   Genes: Soil736|Soil736.peg.1580

427. MNXR115630_c
   H+ + Cis,cis-Butadiene-1,2,4-tricarboxylate => (2-carboxy-2,5-dihydro-5-oxofuran-2-yl)-acetate  (cytosol)
   Genes: Soil736|Soil736.peg.4540

428. MNXR115592_c
   H+ + (2-carboxy-2,5-dihydro-5-oxofuran-2-yl)-acetate => CO2 + 5-Oxo-4,5-dihydrofuran-2-acetate  (cytosol)
   Genes: Soil736|Soil736.peg.1614

429. MNXR104378_c
   H+ + NADPH + 3-Dehydroshikimate => NADP+ + Shikimate  (cytosol)
   Genes: Soil736|Soil736.peg.1628

430. MNXR104379_c
   ATP + Shikimate => H+ + Shikimate 5-phosphate + ADP  (cytosol)
   Genes: Soil736|Soil736.peg.1326 or Soil736|Soil736.peg.2699 or (Soil736|Soil736.peg.3387 and Soil736|Soil736.peg.3625)

431. MNXR103226_c
   Shikimate 5-phosphate + Phosphoenolpyruvate <=> 5-O-(1-Carboxyvinyl)-3-phosphoshikimate + Phosphate  (cytosol)

432. MNXR96709_c
   5-O-(1-Carboxyvinyl)-3-phosphoshikimate => Chorismate + Phosphate  (cytosol)
   Genes: Soil736|Soil736.peg.771

433. MNXR95843_c
   Chorismate + L-Glutamine => H+ + Anthranilate + Pyruvate + L-Glutamate  (cytosol)
   Genes: Soil736|Soil736.peg.2357

434. MNXR95842_c
   Anthranilate + 5-Phospho-alpha-D-ribose 1-diphosphate <=> Diphosphate + N-(5-Phospho-D-ribosyl)anthranilate  (cytosol)
   Genes: Soil736|Soil736.peg.3535 or Soil736|Soil736.peg.4888

435. MNXR103156_c
   N-(5-Phospho-D-ribosyl)anthranilate => 1-(2-Carboxyphenylamino)-1-deoxy-D-ribulose 5-phosphate  (cytosol)
   Genes: Soil736|Soil736.peg.3011

436. MNXR100814_c
   H+ + 1-(2-Carboxyphenylamino)-1-deoxy-D-ribulose 5-phosphate => CO2 + H2O + C'-(3-Indolyl)-glycerol 3-phosphate  (cytosol)
   Genes: Soil736|Soil736.peg.1951 or Soil736|Soil736.peg.2749

437. MNXR104343_c
   L-Serine + C'-(3-Indolyl)-glycerol 3-phosphate => H2O + Glyceraldehyde 3-phosphate + L-Tryptophan  (cytosol)
   Genes: Soil736|Soil736.peg.3530 and Soil736|Soil736.peg.3531

438. MNXR99459_c
   D-Fructose 1,6-bisphosphate <=> Glyceraldehyde 3-phosphate + Dihydroxyacetone phosphate  (cytosol)
   Genes: Soil736|Soil736.peg.4761

439. MNXR100040_c
   Glyceraldehyde 3-phosphate + NAD+ + Phosphate <=> H+ + NADH + 3-Phospho-D-glyceroyl phosphate  (cytosol)
   Genes: Soil736|Soil736.peg.4701

440. MNXR102538_c
   3-Phospho-D-glycerate + ATP <=> 3-Phospho-D-glyceroyl phosphate + ADP  (cytosol)
   Genes: Soil736|Soil736.peg.696

441. MNXR141087_c
   3 Phosphoglycerate + ATP <=> 3-Phospho-D-glyceroyl phosphate + ADP  (cytosol)
   Genes: Soil736|Soil736.peg.1331

442. MNXR100041_c
   H+ + 3-Phospho-D-glyceroyl phosphate + NADPH => NADP+ + Glyceraldehyde 3-phosphate + Phosphate  (cytosol)
   Genes: Soil736|Soil736.peg.660

443. MNXR103011_c
   Alpha-D-Ribose 5-phosphate + L-Glutamine + Glyceraldehyde 3-phosphate => H+ + Pyridoxal 5'-phosphate + 3 H2O + L-Glutamate + Phosphate  (cytosol)
   Genes: Soil736|Soil736.peg.1185 or Soil736|Soil736.peg.3880 or Soil736|Soil736.peg.963

444. MNXR95699_c
   Pyridoxal 5'-phosphate + L-Alanine => Pyruvate + Pyridoxamine 5'-phosphate  (cytosol)
   Genes: Soil736|Soil736.peg.5151

445. MNXR100998_c
   Dihydrolipoyl carrier protein LarG + Menaquinol 8 + 2 Pyruvate <=> Lipoyl carrier protein LarG + 2 D-Lactate + Menaquinone 8  (cytosol)
   Genes: Soil736|Soil736.peg.5587

446. MNXR140040_c
   D-Lactate + 2 Cytochromes-C-Oxidized => 2 H+ + Pyruvate + 4 Ferrocytochrome C  (cytosol)
   Genes: Soil736|Soil736.peg.5102 or Soil736|Soil736.peg.1577 or Soil736|Soil736.peg.1663 or Soil736|Soil736.peg.3021 or Soil736|Soil736.peg.5383 or Soil736|Soil736.peg.5397 or Soil736|Soil736.peg.3112 or Soil736|Soil736.peg.2455 or Soil736|Soil736.peg.4887 or Soil736|Soil736.peg.1581 or Soil736|Soil736.peg.3679 or Soil736|Soil736.peg.931 or Soil736|Soil736.peg.1252 or Soil736|Soil736.peg.3458 or Soil736|Soil736.peg.535

447. MNXR102391_c
   Pyruvate + ATP + Bicarbonate => H+ + Oxaloacetate + ADP + Phosphate  (cytosol)
   Genes: Soil736|Soil736.peg.196 and Soil736|Soil736.peg.197

448. MNXR103099_c
   ATP + Oxaloacetate => CO2 + ADP + Phosphoenolpyruvate  (cytosol)
   Genes: Soil736|Soil736.peg.1074 or Soil736|Soil736.peg.1075 or Soil736|Soil736.peg.3481 or Soil736|Soil736.peg.972

449. MNXR97364_c
   Dihydroxyacetone + Phosphoenolpyruvate => Pyruvate + Dihydroxyacetone phosphate  (cytosol)

450. MNXR102425_c
   CoA + Pyruvate + NAD+ => NADH + CO2 + Acetyl-CoA  (cytosol)
   Genes: Soil736|Soil736.peg.1071 and Soil736|Soil736.peg.2050

451. MNXR102430_c
   CoA + S-Acetyldihydrolipoamide <=> Dihydrolipoamide C8H17NOS2 + Acetyl-CoA  (cytosol)
   Genes: Soil736|Soil736.peg.1192 and Soil736|Soil736.peg.966

452. MNXR100066_c
   Dihydrolipoamide C8H17NOS2 + NAD+ => H+ + NADH + Lipoamide C8H15NOS2  (cytosol)

453. MNXR95657_c
   H+ + Lipoamide C8H15NOS2 + 2-Oxoglutarate <=> CO2 + S Succinyldihydrolipoamide C12H20NO4S2  (cytosol)
   Genes: Soil736|Soil736.peg.4526

454. MNXR95656_c
   CoA + S Succinyldihydrolipoamide C12H20NO4S2 => Dihydrolipoamide C8H17NOS2 + Succinyl-CoA  (cytosol)
   Genes: Soil736|Soil736.peg.4015

455. MNXR97451_c
   Dihydrolipoamide C8H17NOS2 + Isobutyryl-CoA <=> CoA + S 2 Methylpropionyl dihydrolipoamide  (cytosol)
   Genes: Soil736|Soil736.peg.198 or Soil736|Soil736.peg.5149 or Soil736|Soil736.peg.2874

456. MNXR142260_c
   Lipoamide C8H15NOS2 + 2 Methyl 1 hydroxypropyl TPP <=> Thiamine diphosphate + S 2 Methylpropionyl dihydrolipoamide  (cytosol)
   Genes: Soil736|Soil736.peg.573

457. MNXR104756_c
   H2O + Thiamine diphosphate => H+ + Thiamin monophosphate + Phosphate  (cytosol)

458. MNXR104907_c
   ATP + Thiamin monophosphate => Thiamine diphosphate + ADP  (cytosol)
   Genes: Soil736|Soil736.peg.1675

459. MNXR102429_c
   Lipoamide C8H15NOS2 + 2 Hydroxyethyl ThPP <=> Thiamine diphosphate + S-Acetyldihydrolipoamide  (cytosol)
   Genes: Soil736|Soil736.peg.1864

460. MNXR105357_c
   Lipoamide C8H15NOS2 + 3 Carboxy 1 hydroxypropyl ThPP <=> Thiamine diphosphate + S Succinyldihydrolipoamide C12H20NO4S2  (cytosol)
   Genes: Soil736|Soil736.peg.4371

461. MNXR142263_c
   H+ + Thiamine diphosphate + (S)-3-Methyl-2-oxopentanoate => CO2 + 2 Methyl 1 hydroxybutyl TPP  (cytosol)
   Genes: Soil736|Soil736.peg.3298 or Soil736|Soil736.peg.4544 or Soil736|Soil736.peg.3920 or Soil736|Soil736.peg.4524 or Soil736|Soil736.peg.738 or Soil736|Soil736.peg.3281

462. MNXR142264_c
   Lipoamide C8H15NOS2 + 2 Methyl 1 hydroxybutyl TPP <=> Thiamine diphosphate + S 2 Methylbutanoyl dihydrolipoamide E  (cytosol)
   Genes: Soil736|Soil736.peg.204

463. MNXR142262_c
   Lipoamide C8H15NOS2 + 3 Methyl 1 hydroxybutyl TPP <=> S 3 Methylbutanoyl dihydrolipoamide E + Thiamine diphosphate  (cytosol)
   Genes: Soil736|Soil736.peg.4541 or Soil736|Soil736.peg.4537

464. MNXR142209_c
   Dihydrolipoamide C8H17NOS2 + Isovaleryl-CoA <=> CoA + S 3 Methylbutanoyl dihydrolipoamide E  (cytosol)
   Genes: Soil736|Soil736.peg.4561

465. MNXR107132_c
   4-Methyl-2-oxopentanoate + Enzyme N6-(lipoyl)lysine <=> CO2 + S 3 Methylbutanoyl dihydrolipoamide E  (cytosol)
   Genes: Soil736|Soil736.peg.6

466. MNXR108654_c
   Isovaleryl-CoA + Enzyme N6-(dihydrolipoyl)lysine <=> CoA + S 3 Methylbutanoyl dihydrolipoamide E  (cytosol)
   Genes: Soil736|Soil736.peg.5509

467. MNXR102428_c
   H+ + Pyruvate + Thiamine diphosphate => CO2 + 2 Hydroxyethyl ThPP  (cytosol)
   Genes: Soil736|Soil736.peg.1912 or (Soil736|Soil736.peg.2049 and Soil736|Soil736.peg.2050)

468. MNXR107912_c
   Thiamine diphosphate + ALCTT <=> 2 Hydroxyethyl ThPP + Pyruvate  (cytosol)
   Genes: Soil736|Soil736.peg.2786

469. MNXR117600_c
   2 2 Hydroxyethyl ThPP + Pyruvate-dehydrogenase-lipoate => Thiamine diphosphate + Pyruvate-dehydrogenase-acetylDHlipoyl  (cytosol)
   Genes: Soil736|Soil736.peg.1580 or Soil736|Soil736.peg.2868

470. MNXR142259_c
   H+ + 3-Methyl-2-oxobutanoate + Thiamine diphosphate => CO2 + 2 Methyl 1 hydroxypropyl TPP  (cytosol)
   Genes: Soil736|Soil736.peg.1616

471. MNXR142261_c
   H+ + Thiamine diphosphate + 4-Methyl-2-oxopentanoate => CO2 + 3 Methyl 1 hydroxybutyl TPP  (cytosol)
   Genes: Soil736|Soil736.peg.411 or (Soil736|Soil736.peg.2464 and Soil736|Soil736.peg.2464) or Soil736|Soil736.peg.411

472. MNXR105310_c
   H+ + 2-Oxoglutarate + Thiamine diphosphate => CO2 + 3 Carboxy 1 hydroxypropyl ThPP  (cytosol)
   Genes: Soil736|Soil736.peg.1617

473. MNXR95883_c
   (S)-2-Acetolactate + Thiamine diphosphate <=> 2 2 Hydroxyethyl ThPP + Pyruvate  (cytosol)
   Genes: Soil736|Soil736.peg.3586 or Soil736|Soil736.peg.1367 or Soil736|Soil736.peg.4962 or Soil736|Soil736.peg.2287

474. MNXR95215_c
   2-Oxobutanoate + 2 2 Hydroxyethyl ThPP <=> (S)-2-Aceto-2-hydroxybutanoate + Thiamine diphosphate  (cytosol)
   Genes: Soil736|Soil736.peg.751 or Soil736|Soil736.peg.1076

475. MNXR101698_c
   Thiamine diphosphate + 4-Methyl-2-oxopentanoate => CO2 + 3-Methyl-1-hydroxybutyl-ThPP  (cytosol)
   Genes: Soil736|Soil736.peg.1070 or Soil736|Soil736.peg.2050 or Soil736|Soil736.peg.163 or Soil736|Soil736.peg.1913 or Soil736|Soil736.peg.3854 or Soil736|Soil736.peg.2049 or Soil736|Soil736.peg.1071 or Soil736|Soil736.peg.162 or Soil736|Soil736.peg.1912 or Soil736|Soil736.peg.3853

476. MNXR111209_c
   3-Methyl-1-hydroxybutyl-ThPP + Enzyme N6-(lipoyl)lysine => S 3 Methylbutanoyl dihydrolipoamide E + Thiamine diphosphate  (cytosol)
   Genes: Soil736|Soil736.peg.1070 or Soil736|Soil736.peg.2050 or Soil736|Soil736.peg.163 or Soil736|Soil736.peg.1913 or Soil736|Soil736.peg.3854 or Soil736|Soil736.peg.2049 or Soil736|Soil736.peg.1071 or Soil736|Soil736.peg.162 or Soil736|Soil736.peg.1912 or Soil736|Soil736.peg.3853

477. MNXR101697_c
   Thiamine diphosphate + (S)-3-Methyl-2-oxopentanoate => CO2 + 2-Methyl-1-hydroxybutyl-ThPP  (cytosol)
   Genes: Soil736|Soil736.peg.1070 or Soil736|Soil736.peg.2050 or Soil736|Soil736.peg.163 or Soil736|Soil736.peg.1913 or Soil736|Soil736.peg.3854 or Soil736|Soil736.peg.2049 or Soil736|Soil736.peg.1071 or Soil736|Soil736.peg.162 or Soil736|Soil736.peg.1912 or Soil736|Soil736.peg.3853

478. MNXR111210_c
   2-Methyl-1-hydroxybutyl-ThPP + Enzyme N6-(lipoyl)lysine => Thiamine diphosphate + S 2 Methylbutanoyl dihydrolipoamide E  (cytosol)
   Genes: Soil736|Soil736.peg.929

479. MNXR114300_c
   2-Oxobutanoate + Thiamine diphosphate <=> CO2 + 2-(alpha-Hydroxypropyl)thiamine diphosphate  (cytosol)
   Genes: Soil736|Soil736.peg.1070 or Soil736|Soil736.peg.2050 or Soil736|Soil736.peg.163 or Soil736|Soil736.peg.1913 or Soil736|Soil736.peg.3854 or Soil736|Soil736.peg.2049 or Soil736|Soil736.peg.1071 or Soil736|Soil736.peg.162 or Soil736|Soil736.peg.1912 or Soil736|Soil736.peg.3853

480. MNXR114301_c
   2-(alpha-Hydroxypropyl)thiamine diphosphate + Enzyme N6-(lipoyl)lysine <=> Enzyme N6-(S-propyldihydrolipoyl)lysine + Thiamine diphosphate  (cytosol)
   Genes: Soil736|Soil736.peg.4526

481. MNXR114302_c
   Propanoyl-CoA + Enzyme N6-(dihydrolipoyl)lysine <=> CoA + Enzyme N6-(S-propyldihydrolipoyl)lysine  (cytosol)
   Genes: Soil736|Soil736.peg.1015

482. MNXR135216_c
   Dihydrolipoamide C8H17NOS2 + 2-Methylbutanoyl-CoA <=> CoA + S 2 Methylbutanoyl dihydrolipoamide E  (cytosol)
   Genes: Soil736|Soil736.peg.2786

483. MNXR108002_c
   (S)-2-Methylbutanoyl-CoA + Enzyme N6-(dihydrolipoyl)lysine <=> CoA + S 2 Methylbutanoyl dihydrolipoamide E  (cytosol)
   Genes: Soil736|Soil736.peg.4833

484. MNXR108745_c
   (S)-3-Methyl-2-oxopentanoate + Enzyme N6-(lipoyl)lysine <=> CO2 + S 2 Methylbutanoyl dihydrolipoamide E  (cytosol)
   Genes: Soil736|Soil736.peg.2455 or Soil736|Soil736.peg.1581 or Soil736|Soil736.peg.2870 or Soil736|Soil736.peg.2463 or Soil736|Soil736.peg.2549

485. MNXR102427_c
   H+ + Lipoamide C8H15NOS2 + Pyruvate => CO2 + S-Acetyldihydrolipoamide  (cytosol)
   Genes: Soil736|Soil736.peg.1911

486. MNXR102515_c
   H+ + CoA + Pyruvate + Flavodoxin (oxidized) - obsolete => CO2 + Acetyl-CoA + Flavodoxin (reduced) - obsolete  (cytosol)
   Genes: Soil736|Soil736.peg.1994 or Soil736|Soil736.peg.4112

487. MNXR103319_c
   Acetyl-CoA + Phosphate <=> CoA + Acetyl phosphate  (cytosol)
   Genes: Soil736|Soil736.peg.554 and Soil736|Soil736.peg.555

488. MNXR104275_c
   Acetyl-CoA + L-Serine => CoA + O-Acetyl-L-serine  (cytosol)
   Genes: Soil736|Soil736.peg.3471 or Soil736|Soil736.peg.713 or Soil736|Soil736.peg.750 or Soil736|Soil736.peg.4356 or Soil736|Soil736.peg.3389 or Soil736|Soil736.peg.1479 or Soil736|Soil736.peg.3466 or Soil736|Soil736.peg.3633 or Soil736|Soil736.peg.4752

489. MNXR95636_c
   Thiosulfate + O-Acetyl-L-serine + Reduced thioredoxin => H+ + Sulfite + Oxidized thioredoxin + Acetate + L-Cysteine  (cytosol)
   Genes: Soil736|Soil736.peg.203 or Soil736|Soil736.peg.1123

490. MNXR104650_c
   3 H2O + 3 NADP+ + Hydrogen sulfide <=> 5 H+ + Sulfite + 3 NADPH  (cytosol)

491. MNXR135077_c
   3 H2O + Hydrogen sulfide + 3 Oxidizedferredoxin <=> 6 H+ + Sulfite + 3 Reducedferredoxin  (cytosol)
   Genes: Soil736|Soil736.peg.2965 or Soil736|Soil736.peg.531 or Soil736|Soil736.peg.3083 or Soil736|Soil736.peg.1256 or Soil736|Soil736.peg.1466 or Soil736|Soil736.peg.2507 or Soil736|Soil736.peg.4644 or Soil736|Soil736.peg.457 or Soil736|Soil736.peg.591 or Soil736|Soil736.peg.1908 or Soil736|Soil736.peg.421 or Soil736|Soil736.peg.3019 or Soil736|Soil736.peg.2291 or Soil736|Soil736.peg.3462

492. MNXR141002_c
   3 Sulfite + H2O + 2 Cytochromes-C-Oxidized => 2 H+ + sulfate + 4 Ferrocytochrome C  (cytosol)
   Genes: Soil736|Soil736.peg.1589 or Soil736|Soil736.peg.5338

493. MNXR95863_c
   Adenosine 5'-phosphosulfate + ATP <=> P1,P4-Bis(5'-adenosyl) tetraphosphate + sulfate  (cytosol)
   Genes: Soil736|Soil736.peg.5587

494. MNXR95856_c
   P1,P4-Bis(5'-adenosyl) tetraphosphate + H2O => 2 H+ + 2 ADP  (cytosol)
   Genes: Soil736|Soil736.peg.1605

495. MNXR95435_c
   H+ + ATP + ADP <=> P1,P4-Bis(5'-adenosyl) tetraphosphate + Phosphate  (cytosol)
   Genes: Soil736|Soil736.peg.968 or Soil736|Soil736.peg.3527

496. MNXR139764_c
   5 H2O + Thiosulfate + 8 Ferricytochrome c C42H52FeN8O6S2 <=> 10 H+ + 2 sulfate + 16 Ferrocytochrome C  (cytosol)
   Genes: Soil736|Soil736.peg.526

497. MNXR139901_c
   Ubiquinol + 2 Cytochromes-C-Oxidized <=> 2 H+ + Ubiquinone + 4 Ferrocytochrome C  (cytosol)
   Genes: Soil736|Soil736.peg.2383 or Soil736|Soil736.peg.2386

498. MNXR140037_c
   4 H+ + O2 + 8 Ferrocytochrome C => 2 H2O + 4 Cytochromes-C-Oxidized  (cytosol)
   Genes: Soil736|Soil736.peg.966 or Soil736|Soil736.peg.4525 or Soil736|Soil736.peg.4439

499. MNXR140098_c
   L-Lactate + 2 Cytochromes-C-Oxidized => 2 H+ + Pyruvate + 4 Ferrocytochrome C  (cytosol)
   Genes: Soil736|Soil736.peg.4037 or Soil736|Soil736.peg.434

500. MNXR103064_c
   CoA + 2 Flavodoxin semi oxidized + Pyruvate => H+ + CO2 + Acetyl-CoA + 2 Flavodoxin reduced  (cytosol)
   Genes: Soil736|Soil736.peg.1271

501. MNXR132738_c
   H2O + Acetyl-CoA + 3-Methyl-2-oxobutanoate => H+ + CoA + 2 Isopropylmalate  (cytosol)
   Genes: Soil736|Soil736.peg.972 or Soil736|Soil736.peg.386 or (Soil736|Soil736.peg.593 and Soil736|Soil736.peg.386) or Soil736|Soil736.peg.972 or Soil736|Soil736.peg.593 or Soil736|Soil736.peg.3469

502. MNXR132709_c
   2 Isopropylmalate <=> 2-Isopropylmaleate + H2O  (cytosol)
   Genes: Soil736|Soil736.peg.5341

503. MNXR100827_c
   3-Carboxy-2-hydroxy-4-methylpentanoate <=> 2-Isopropylmaleate + H2O  (cytosol)
   Genes: Soil736|Soil736.peg.4302 and Soil736|Soil736.peg.4303

504. MNXR141683_c
   3 Isopropylmalate <=> 2-Isopropylmaleate + H2O  (cytosol)
   Genes: Soil736|Soil736.peg.4318

505. MNXR95220_c
   Acetyl-CoA + Carboxybiotin carboxyl carrier protein => Malonyl-CoA + Holo carboxylase  (cytosol)
   Genes: Soil736|Soil736.peg.3920 or Soil736|Soil736.peg.4544 or Soil736|Soil736.peg.3298 or Soil736|Soil736.peg.4524 or Soil736|Soil736.peg.3281 or Soil736|Soil736.peg.738

506. MNXR106487_c
   Pyruvate + Malonyl-CoA <=> Acetyl-CoA + Oxaloacetate  (cytosol)
   Genes: Soil736|Soil736.peg.4341

507. MNXR100736_c
   Acetyl-CoA + L-Homoserine => CoA + O Acetyl L homoserine C6H11NO4  (cytosol)
   Genes: Soil736|Soil736.peg.411 or (Soil736|Soil736.peg.2464 and Soil736|Soil736.peg.2464) or Soil736|Soil736.peg.411

508. MNXR95622_c
   Thiosulfate + O Acetyl L homoserine C6H11NO4 + Reduced thioredoxin => H+ + Sulfite + Homocysteine + Oxidized thioredoxin + Acetate  (cytosol)
   Genes: Soil736|Soil736.peg.1589 or (Soil736|Soil736.peg.5338 and Soil736|Soil736.peg.5340) or Soil736|Soil736.peg.3790

509. MNXR104649_c
   3 Sulfite + H2O + O2 => sulfate + Hydrogen peroxide  (cytosol)
   Genes: Soil736|Soil736.peg.3662

510. MNXR104653_c
   8 H+ + 3 Sulfite + 12 Reducedferredoxin => 3 H2O + 12 Oxidizedferredoxin + hydrogen sulfide  (cytosol)
   Genes: Soil736|Soil736.peg.2063 or Soil736|Soil736.peg.3195

511. MNXR110957_c
   O-Phospho-L-serine + hydrogen sulfide => L-Cysteine + Phosphate  (cytosol)
   Genes: Soil736|Soil736.peg.3096 or Soil736|Soil736.peg.5566

512. MNXR97005_c
   H+ + L-Cysteine + NADPH => L-Alanine + NADP+ + Hydrogen sulfide  (cytosol)
   Genes: Soil736|Soil736.peg.2699

513. MNXR95687_c
   H2O + L-Alanine + NAD+ => H+ + NADH + Ammonium + Pyruvate  (cytosol)
   Genes: Soil736|Soil736.peg.2610

514. MNXR103067_c
   H2O + Pyruvate + Ubiquinone-8 => CO2 + Ubiquinol-8 + Acetate  (cytosol)
   Genes: Soil736|Soil736.peg.1624 or Soil736|Soil736.peg.875

515. MNXR95415_c
   Thiosulfate + O-Acetyl-L-serine <=> H+ + S-Sulfo-L-cysteine + Acetate  (cytosol)
   Genes: Soil736|Soil736.peg.1561

516. MNXR104299_c
   S-Sulfo-L-cysteine + 2 Reduced glutathione => H+ + Sulfite + Oxidized glutathione + L-Cysteine  (cytosol)
   Genes: Soil736|Soil736.peg.2745 or Soil736|Soil736.peg.2783 or Soil736|Soil736.peg.5537 or Soil736|Soil736.peg.765

517. MNXR138033_c
   H+ + Thiosulfate + O Acetyl L homoserine C6H11NO4 + 2 Reduced thioredoxin <=> 3 Sulfite + 2 Oxidized thioredoxin + Acetate + L-Homocysteine  (cytosol)
   Genes: Soil736|Soil736.peg.5557

518. MNXR113515_c
   Thiosulfate + Menaquinol <=> 3 Sulfite + Menaquinone + hydrogen sulfide  (cytosol)
   Genes: Soil736|Soil736.peg.5468 or Soil736|Soil736.peg.4940

519. MNXR96986_c
   L-Serine + hydrogen sulfide <=> H2O + L-Cysteine  (cytosol)
   Genes: Soil736|Soil736.peg.4863 or Soil736|Soil736.peg.3091 or Soil736|Soil736.peg.3737

520. MNXR103118_c
   D-4'-Phosphopantothenate + L-Cysteine + CTP => H+ + CDP + N-((R)-4-Phosphopantothenoyl)-L-cysteine + Phosphate  (cytosol)
   Genes: Soil736|Soil736.peg.2417

521. MNXR97047_c
   ATP + CMP <=> CDP + ADP  (cytosol)
   Genes: Soil736|Soil736.peg.5579

522. MNXR104064_c
   CDP + Reduced thioredoxin => Oxidized thioredoxin + H2O + DCDP  (cytosol)
   Genes: Soil736|Soil736.peg.3209 and Soil736|Soil736.peg.3211

523. MNXR104766_c
   H+ + Oxidized thioredoxin + NADPH => NADP+ + Reduced thioredoxin  (cytosol)
   Genes: Soil736|Soil736.peg.204

524. MNXR101484_c
   L-Methionine Sulfoxide + Reduced thioredoxin => Oxidized thioredoxin + H2O + L-Methionine  (cytosol)
   Genes: Soil736|Soil736.peg.2827 or Soil736|Soil736.peg.2833 or Soil736|Soil736.peg.293 or Soil736|Soil736.peg.3579 or Soil736|Soil736.peg.3635 or Soil736|Soil736.peg.3840

525. MNXR101407_c
   H2O + ATP + L-Methionine => Diphosphate + S-Adenosyl-L-methionine + Phosphate  (cytosol)
   Genes: Soil736|Soil736.peg.2699

526. MNXR95819_c
   S-Adenosyl-L-methionine + 2-Demethylmenaquinol 8 => H+ + S-Adenosyl-L-homocysteine + Menaquinol 8  (cytosol)
   Genes: Soil736|Soil736.peg.3710

527. MNXR110922_c
   S-Adenosyl-L-methionine + Uroporphyrinogen III <=> H+ + S-Adenosyl-L-homocysteine + Precorrin 1  (cytosol)
   Genes: Soil736|Soil736.peg.660

528. MNXR110923_c
   S-Adenosyl-L-methionine + Precorrin 1 <=> S-Adenosyl-L-homocysteine + Dihydrosirohydrochlorin  (cytosol)
   Genes: Soil736|Soil736.peg.729

529. MNXR95492_c
   S-Adenosyl-L-homocysteine + H2O <=> Homocysteine + Adenosine  (cytosol)
   Genes: Soil736|Soil736.peg.2061

530. MNXR106903_c
   Homocysteine + L-Serine <=> H2O + Cystathionine  (cytosol)
   Genes: Soil736|Soil736.peg.3216

531. MNXR134246_c
   H2O + Cystathionine => Ammonium + 2-Oxobutanoate + L-Cysteine  (cytosol)
   Genes: Soil736|Soil736.peg.2256

532. MNXR104315_c
   H2O + L-selenocystathionine <=> 2 Ammonium + 2-Oxobutanoate + L-selenocysteine  (cytosol)
   Genes: Soil736|Soil736.peg.3983

533. MNXR123878_c
   L-selenocysteine + Donor-H2 => 2 H+ + 2 L-Alanine + hydrogen selenide + Acceptor  (cytosol)
   Genes: Soil736|Soil736.peg.502

534. MNXR95693_c
   L-Alanine <=> D-Alanine  (cytosol)
   Genes: Soil736|Soil736.peg.2977 or Soil736|Soil736.peg.3067

535. MNXR97073_c
   D-Alanine + H2O + FAD => Ammonium + Pyruvate + FADH2  (cytosol)

536. MNXR103140_c
   H2O + Pyruvate + ATP => 2 H+ + AMP + Phosphoenolpyruvate + Phosphate  (cytosol)
   Genes: Soil736|Soil736.peg.5049

537. MNXR97932_c
   D-Glycerate 2-phosphate <=> H2O + Phosphoenolpyruvate  (cytosol)
   Genes: Soil736|Soil736.peg.287

538. MNXR103096_c
   CO2 + H2O + Phosphoenolpyruvate => H+ + Oxaloacetate + Phosphate  (cytosol)
   Genes: Soil736|Soil736.peg.2417

539. MNXR97508_c
   H+ + FAD + L-Malate <=> FADH2 + Oxaloacetate  (cytosol)
   Genes: Soil736|Soil736.peg.2938 or Soil736|Soil736.peg.2007 or Soil736|Soil736.peg.969 or Soil736|Soil736.peg.358

540. MNXR107146_c
   Oxaloacetate + Pretyrosine <=> L-Aspartate + Prephenate  (cytosol)
   Genes: Soil736|Soil736.peg.1424

541. MNXR95495_c
   IMP + L-Aspartate + GTP => 2 H+ + GDP + N6-(1,2-Dicarboxyethyl)-AMP + Phosphate  (cytosol)
   Genes: Soil736|Soil736.peg.484

542. MNXR138060_c
   L-Citrulline + ATP + L-Aspartate => H+ + Diphosphate + AMP + N(omega)-(L-Arginino)succinate  (cytosol)
   Genes: Soil736|Soil736.peg.3422 or Soil736|Soil736.peg.3666

543. MNXR138059_c
   N(omega)-(L-Arginino)succinate <=> L-Arginine + Fumarate  (cytosol)
   Genes: Soil736|Soil736.peg.4148

544. MNXR95940_c
   H+ + L-Arginine => CO2 + Agmatine  (cytosol)
   Genes: Soil736|Soil736.peg.4147

545. MNXR95554_c
   H2O + Agmatine => Urea + Putrescine  (cytosol)
   Genes: Soil736|Soil736.peg.4369

546. MNXR103337_c
   Putrescine + 2-Oxoglutarate => 4-Aminobutanal + L-Glutamate  (cytosol)
   Genes: Soil736|Soil736.peg.965

547. MNXR94991_c
   H2O + 4-Aminobutanal + NADP+ => 2 H+ + 4-Aminobutanoate + NADPH  (cytosol)
   Genes: Soil736|Soil736.peg.193

548. MNXR113544_c
   4-Aminobutanoate + Pyruvate <=> Succinic semialdehyde + 2 L-Alanine  (cytosol)
   Genes: Soil736|Soil736.peg.3318

549. MNXR104540_c
   Succinic semialdehyde + H2O + NAD+ => 2 H+ + NADH + Succinate  (cytosol)
   Genes: Soil736|Soil736.peg.1570 or Soil736|Soil736.peg.2455 or Soil736|Soil736.peg.3458 or Soil736|Soil736.peg.525 or Soil736|Soil736.peg.535

550. MNXR115982_c
   D-threo-isocitrate <=> Succinate + Glyoxylate  (cytosol)
   Genes: Soil736|Soil736.peg.1386

551. O-succinylhomoserine lyase (methanethiol)
   Methanethiol CH4S + O-Succinyl-L-homoserine <=> H+ + Succinate + L-Methionine  (cytosol)
   Genes: Soil736|Soil736.peg.1621

552. MNXR106517_c
   Succinyl-CoA + (S)-malate <=> (S)-malyl-CoA + Succinate  (cytosol)
   Genes: Soil736|Soil736.peg.4940 or Soil736|Soil736.peg.5468

553. MNXR106887_c
   CoA + ATP + (S)-malate <=> (S)-malyl-CoA + ADP + Phosphate  (cytosol)
   Genes: Soil736|Soil736.peg.4885 or Soil736|Soil736.peg.3593

554. MNXR123892_c
   Ubiquinone + Succinate => Ubiquinol + Fumarate  (cytosol)
   Genes: Soil736|Soil736.peg.2571 or Soil736|Soil736.peg.4180

555. MNXR96093_c
   L-Aspartate + Fumarate => H+ + Succinate + Iminoaspartate  (cytosol)
   Genes: Soil736|Soil736.peg.1918

556. MNXR106516_c
   Succinate + NAD+ <=> H+ + NADH + Fumarate  (cytosol)
   Genes: Soil736|Soil736.peg.1776

557. MNXR99639_c
   2-Demethylmenaquinol 8 + Fumarate => 2-Demethylmenaquinone 8 + Succinate  (cytosol)
   Genes: Soil736|Soil736.peg.1457

558. MNXR95822_c
   H+ + S-Adenosyl-L-methionine + 2-Demethylmenaquinone 8 => S-Adenosyl-L-homocysteine + Menaquinol 8  (cytosol)
   Genes: Soil736|Soil736.peg.136 or Soil736|Soil736.peg.3736

559. MNXR138021_c
   S-Adenosyl-L-homocysteine + H2O => Adenosine + L-Homocysteine  (cytosol)
   Genes: Soil736|Soil736.peg.4885

560. MNXR138506_c
   S-Adenosyl-L-methionine + L-Homocysteine => H+ + S-Adenosyl-L-homocysteine + L-Methionine  (cytosol)
   Genes: Soil736|Soil736.peg.2556

561. MNXR101474_c
   H2O + L-Methionine => Ammonium + 2-Oxobutanoate + Methanethiol CH4S  (cytosol)
   Genes: none (spontaneous)

562. MNXR101743_c
   3 H2O + 3 NADP+ + Methanethiol CH4S <=> 4 H+ + Methanesulfonate + 3 NADPH  (cytosol)
   Genes: Soil736|Soil736.peg.5362

563. MNXR99487_c
   Methanesulfonate + Reduced FMN + O2 => H+ + Sulfite + FMN + H2O + Formaldehyde  (cytosol)

564. MNXR95393_c
   FMN + H2O => Riboflavin + Phosphate  (cytosol)

565. MNXR103429_c
   Riboflavin + ATP => H+ + FMN + ADP  (cytosol)
   Genes: Soil736|Soil736.peg.2609 or Soil736|Soil736.peg.471 or Soil736|Soil736.peg.4883

566. MNXR95501_c
   H+ + FMN + ATP => Diphosphate + FAD  (cytosol)
   Genes: Soil736|Soil736.peg.266 or Soil736|Soil736.peg.2925 or Soil736|Soil736.peg.398

567. MNXR99597_c
   H+ + FMN + NADPH => Reduced FMN + NADP+  (cytosol)

568. MNXR113333_c
   Uracil + Reduced FMN + O2 => H+ + FMN + Ureidoacrylate peracid  (cytosol)
   Genes: Soil736|Soil736.peg.1452 or Soil736|Soil736.peg.3829

569. MNXR99607_c
   2 H+ + NADH + FMN => Reduced FMN + NAD+  (cytosol)
   Genes: Soil736|Soil736.peg.2786

570. MNXR115881_c
   2 H+ + FMN + NAD(P)H => Reduced FMN + NAD(P)+  (cytosol)
   Genes: Soil736|Soil736.peg.4762

571. MNXR95732_c
   H2O + Formaldehyde + NAD+ => 2 H+ + NADH + Formate  (cytosol)
   Genes: Soil736|Soil736.peg.1570 or Soil736|Soil736.peg.4887

572. MNXR139016_c
   ATP + Formate + Tetrahydrofolate <=> 10-Formyltetrahydrofolate + ADP + Phosphate  (cytosol)
   Genes: Soil736|Soil736.peg.4016 or Soil736|Soil736.peg.766 or Soil736|Soil736.peg.3464

573. MNXR99669_c
   H2O + 10-Formyltetrahydrofolate => H+ + Formate + 5,6,7,8-Tetrahydrofolate  (cytosol)

574. MNXR140053_c
   ATP + Formate + Tetrahydrofolate <=> ADP + Phosphate + FORMYL-THF-GLU-N  (cytosol)
   Genes: Soil736|Soil736.peg.762

575. MNXR140063_c
   N1-(5-Phospho-D-ribosyl)glycinamide + FORMYL-THF-GLU-N <=> H+ + N2-Formyl-N1-(5-phospho-D-ribosyl)glycinamide + Tetrahydrofolate  (cytosol)
   Genes: Soil736|Soil736.peg.2616

576. MNXR108904_c
   H2O + ATP + L-Glutamine + N2-Formyl-N1-(5-phospho-D-ribosyl)glycinamide => H+ + 5 Phosphoribosylformylglycinamidine + ADP + L-Glutamate + Phosphate  (cytosol)
   Genes: Soil736|Soil736.peg.4130 or Soil736|Soil736.peg.2861

577. MNXR108734_c
   5 Phosphoribosylformylglycinamidine + ATP <=> H+ + AIR + ADP + Phosphate  (cytosol)
   Genes: Soil736|Soil736.peg.4300 or Soil736|Soil736.peg.4351 or Soil736|Soil736.peg.685 or Soil736|Soil736.peg.4369

578. MNXR134814_c
   ATP + AIR + Bicarbonate => H+ + 5-amino-1-(5-phospho-D-ribosyl)imidazole-4-carboxylate + ADP + Phosphate  (cytosol)
   Genes: Soil736|Soil736.peg.3322 or Soil736|Soil736.peg.4661 or Soil736|Soil736.peg.3197 or Soil736|Soil736.peg.4639 or Soil736|Soil736.peg.3991

579. MNXR95646_c
   CO2 + 5-amino-1-(5-phospho-D-ribosyl)imidazole <=> H+ + 5-amino-1-(5-phospho-D-ribosyl)imidazole-4-carboxylate  (cytosol)
   Genes: Soil736|Soil736.peg.4015

580. MNXR108987_c
   ATP + L-Aspartate + 5-amino-1-(5-phospho-D-ribosyl)imidazole-4-carboxylate => H+ + (S)-2-[5-Amino-1-(5-phospho-D-ribosyl)imidazole-4-carboxamido]succinate + ADP + Phosphate  (cytosol)
   Genes: Soil736|Soil736.peg.3555

581. MNXR108735_c
   H+ + 5-amino-1-(5-phospho-D-ribosyl)imidazole-4-carboxylate => CO2 + AIR  (cytosol)
   Genes: Soil736|Soil736.peg.729

582. MNXR136143_c
   H2O + AIR <=> H+ + Glycolaldehyde + 0.5 O2 + 4-Amino-5-hydroxymethyl-2-methylpyrimidine + Phosphate  (cytosol)
   Genes: Soil736|Soil736.peg.1561

583. MNXR107168_c
   2-dehydro-3-deoxy-D-arabinonate <=> Pyruvate + Glycolaldehyde  (cytosol)
   Genes: Soil736|Soil736.peg.1058

584. MNXR103379_c
   H+ + Pyruvate => CO2 + Acetaldehyde  (cytosol)
   Genes: Soil736|Soil736.peg.5107 or (Soil736|Soil736.peg.3443 and Soil736|Soil736.peg.397) or (Soil736|Soil736.peg.3443 and Soil736|Soil736.peg.5107)

585. MNXR95725_c
   H+ + NADH + Acetaldehyde => Ethanol + NAD+  (cytosol)
   Genes: Soil736|Soil736.peg.5151

586. MNXR96457_c
   Hydrogen peroxide + Ethanol => 2 H2O + Acetaldehyde  (cytosol)
   Genes: Soil736|Soil736.peg.2862

587. MNXR95749_c
   H2O + Acetaldehyde + NAD+ => 2 H+ + NADH + Acetate  (cytosol)
   Genes: Soil736|Soil736.peg.3670

588. MNXR139782_c
   O-Acetyl-L-serine + L-Homocysteine <=> H+ + Acetate + L-Cystathionine  (cytosol)
   Genes: Soil736|Soil736.peg.517

589. MNXR105307_c
   Acetate + ATP <=> Diphosphate + acetyl AMP  (cytosol)
   Genes: Soil736|Soil736.peg.4359 or Soil736|Soil736.peg.985

590. MNXR105304_c
   CoA + acetyl AMP <=> AMP + Acetyl-CoA  (cytosol)
   Genes: Soil736|Soil736.peg.1665

591. MNXR123487_c
   deacetylmycothiol + Acetyl-CoA => H+ + CoA + mycothiol  (cytosol)
   Genes: Soil736|Soil736.peg.548 or Soil736|Soil736.peg.1052 or Soil736|Soil736.peg.1240 or Soil736|Soil736.peg.1359 or Soil736|Soil736.peg.1482 or Soil736|Soil736.peg.3619

592. MNXR123189_c
   Acetyl-CoA + a [BCCP dimer]-N6-carboxybiotinyl-L-lysine => Malonyl-CoA + a [BCCP dimer]-N6-biotinyl-L-lysine  (cytosol)
   Genes: Soil736|Soil736.peg.546 or Soil736|Soil736.peg.2168 or Soil736|Soil736.peg.2288

593. R11671_c
   Acetyl-CoA + Malonyl-CoA <=> 2 Dodecanoyl ACP  (cytosol)
   Genes: Soil736|Soil736.peg.4151

594. MNXR135724_c
   H+ + 1-dodecanoyl-sn-glycerol 3-phosphate + Dodecanoyl ACP => 1,2-didodecanoyl-sn-glycerol 3-phosphate + Acyl carrier protein  (cytosol)
   Genes: Soil736|Soil736.peg.1058

595. R12300_c
   CoA + ATP + malonate <=> Diphosphate + AMP + Malonyl-CoA  (cytosol)
   Genes: Soil736|Soil736.peg.1632

596. MNXR115738_c
   ATP + Bicarbonate + a [BCCP dimer]-N6-biotinyl-L-lysine => H+ + ADP + Phosphate + a [BCCP dimer]-N6-carboxybiotinyl-L-lysine  (cytosol)
   Genes: Soil736|Soil736.peg.968

597. MNXR109490_c
   Acetyl-CoA + D-Glucosamine 1-phosphate => H+ + CoA + N-acetyl-alpha-D-glucosamine 1-phosphate  (cytosol)
   Genes: Soil736|Soil736.peg.1727

598. MNXR106519_c
   H+ + UTP + N-acetyl-alpha-D-glucosamine 1-phosphate => Diphosphate + 2 UDP-N-acetyl-D-glucosamine  (cytosol)
   Genes: Soil736|Soil736.peg.4058

599. MNXR138898_c
   UDP-N-acetyl-D-glucosamine + Phosphoenolpyruvate => Phosphate + UDP-N-acetyl-3-O-(1-carboxyvinyl)-D-glucosamine  (cytosol)
   Genes: Soil736|Soil736.peg.1767 or Soil736|Soil736.peg.942

600. MNXR138902_c
   H+ + NADPH + UDP-N-acetyl-3-O-(1-carboxyvinyl)-D-glucosamine => NADP+ + UDP-N-acetylmuramate  (cytosol)
   Genes: Soil736|Soil736.peg.3958 or Soil736|Soil736.peg.770

601. MNXR138901_c
   ATP + L-Alanine + UDP-N-acetylmuramate => H+ + ADP + Phosphate + UDP-N-acetylmuramoyl-L-alanine  (cytosol)
   Genes: Soil736|Soil736.peg.4833

602. MNXR138900_c
   ATP + D-Glutamate + UDP-N-acetylmuramoyl-L-alanine => H+ + ADP + Phosphate + UDP-N-acetylmuramoyl-L-alanyl-D-glutamate  (cytosol)
   Genes: Soil736|Soil736.peg.4560

603. MNXR138890_c
   ATP + Meso-2,6-Diaminoheptanedioate + UDP-N-acetylmuramoyl-L-alanyl-D-glutamate => H+ + UDP-N-acetylmuramoyl-L-alanyl-D-gamma-glutamyl-meso-2,6-diaminopimelate + ADP + Phosphate  (cytosol)
   Genes: Soil736|Soil736.peg.1776

604. MNXR109004_c
   UDP-N-acetylmuramoyl-L-alanyl-D-gamma-glutamyl-meso-2,6-diaminopimelate + ATP + D-Alanyl-D-alanine => H+ + UDP-N-acetylmuramoyl-L-alanyl-D-glutamyl-meso-2,6-diaminopimeloyl-D-alanyl-D-alanine + ADP + Phosphate  (cytosol)
   Genes: Soil736|Soil736.peg.5406